One subsystem of AGORA2 Escherichia coli KTE109, a genome-scale metabolic model of Escherichia coli KTE109, version 2.01: 12 reactions and 11 genes.

reaction | equation | compartment | EC | gene rule | PMID
5-deoxy-glucuronate isomerase (EC 5.3.1.-) | 5-Deoxy glucuronic acid <=> 2-deoxy-5-keto-D-gluconic acid | cytosol | 5.3.1.30 | WP_001608541.1 | -
1-Phosphatidyl-1D-Myo-Inositol-3, 4-Bisphosphate 4-Phosphohydrolase | H2O + 1-phosphatidyl-1D-myo-inositol 3,4-bisphosphate(5-) => 1-phosphatidyl-1D-myo-inositol 3-phosphate(3-) + phosphate | cytosol | 3.1.3.66 | WIA_RS00790 | -
Inositol-1, 4, 5-Trisphosphate 3-Kinase | ATP + 1D-myo-inositol 1,4,5-trisphosphate(6-) => ADP + H+ + 1D-myo-inositol 1,3,4,5-tetrakisphosphate(8-) | cytosol | - | WIA_RS16850 or WP_000570567.1 | -
Inositol-1, 3, 4, 5-Trisphosphate 5-Phosphatase | H2O + 1D-myo-inositol 1,3,4,5-tetrakisphosphate(8-) => 1D-myo-inositol 1,3,4-trisphosphate(6-) + phosphate | cytosol | - | WP_000589422.1 | -
Inositol-1, 4, 5-Trisphosphate 5-Phosphatase | H2O + 1D-myo-inositol 1,4,5-trisphosphate(6-) => (1R,2R,3R,4R,5R,6S)-2,3,5,6-tetrahydroxy-4-(phosphonatooxy)cyclohexyl phosphate + phosphate | cytosol | - | WP_000589422.1 | -
Myo-Inositol 1-Phosphatase | H2O + 1D-myo-inositol 1-phosphate(2-) => myo-inositol + phosphate | cytosol | 3.1.3.25 | WIA_RS09345 | -
Inositol-3, 4-Bisphosphate 4-Phosphatase | H2O + 1D-myo-Inositol 3,4-bisphosphate => 1D-myo-inositol 3-phosphate(2-) + phosphate | cytosol | 3.1.3.66 | WIA_RS00790 | -
Myo-Inositol 3-Phosphatase | H2O + 1D-myo-inositol 3-phosphate(2-) => myo-inositol + phosphate | cytosol | 3.1.3.25 | WIA_RS09345 | -
Myo-Inositol 4-Phosphatase | H2O + 1D-myo-inositol 4-phosphate(2-) => myo-inositol + phosphate | cytosol | 3.1.3.25 | WIA_RS09345 | -
myo-Inositol-hexakisphosphate 6-phosphohydrolase | H2O + myo-inositol hexakisphosphate(12-) <=> myo-inositol 1,3,4,5,6-pentakisphosphate(10-) + phosphate | cytosol | - | WP_001132964.1 or WIA_RS21430 | -
Phosphatidylinositol-3,4,5-trisphosphate 3-phosphohydrolase | H2O + 1-phosphatidyl-1D-myo-inositol 3,4,5-trisphosphate(7-) <=> phosphatidylinositol 4,5-bisphosphate + phosphate | cytosol | - | WP_000491479.1 | -
ATP:1-phosphatidyl-1D-myo-inositol-4-phosphate 5-phosphotransferase | ATP + 1-phosphatidyl-1D-myo-inositol 4-phosphate(3-) <=> ADP + H+ + phosphatidylinositol 4,5-bisphosphate | cytosol | - | WP_000818618.1 or WP_000193393.1 | -

Subsystem: Inositol phosphate metabolism